A KEGG organism pathway
Organism: Pseudomonas alvandae B21-020 (Prokaryotes > Bacteria > other Gammaproteobacteria > Pseudomonas)
Projected from a reference pathway through KEGG orthologs, so not all of it need apply to this organism.

Genes
mutS (LOY40_22955): DNA mismatch repair protein MutS [K03555]
mutL (LOY40_02910): DNA mismatch repair endonuclease MutL [K03572]
uvrD (LOY40_28945): DNA helicase II [K03657; EC 5.6.2.4]
sbcB (LOY40_05865): exodeoxyribonuclease I [K01141; EC 3.1.11.1]
xseA (LOY40_23590): exodeoxyribonuclease VII large subunit [K03601; EC 3.1.11.6]
LOY40_25665: exodeoxyribonuclease VII small subunit [K03602; EC 3.1.11.6]
recJ (LOY40_23435): single-stranded-DNA-specific exonuclease RecJ [K07462; EC 3.1.-.-]
LOY40_25865: single-stranded DNA-binding protein [K03111]
dnaE (LOY40_23045): DNA polymerase III subunit alpha [K02337; EC 2.7.7.7]
dnaN (LOY40_00010): DNA polymerase III subunit beta [K02338; EC 2.7.7.7]
dnaX (LOY40_09110): DNA polymerase III subunit gamma/tau [K02343; EC 2.7.7.7]
holA (LOY40_25250): DNA polymerase III subunit delta [K02340; EC 2.7.7.7]
LOY40_08305: DNA polymerase III subunit delta' [K02341; EC 2.7.7.7]
LOY40_25085: 3'-5' exonuclease [K02342; EC 2.7.7.7]
LOY40_26670: 3'-5' exonuclease [K02342; EC 2.7.7.7]
dnaQ (LOY40_11875): DNA polymerase III subunit epsilon [K02342; EC 2.7.7.7]
LOY40_05390: DNA polymerase III subunit chi [K02339; EC 2.7.7.7]
ligB (LOY40_27065): NAD-dependent DNA ligase LigB [K01972; EC 6.5.1.2]
ligA (LOY40_09080): NAD-dependent DNA ligase LigA [K01972; EC 6.5.1.2]
LOY40_07605: DNA adenine methylase [K06223; EC 2.1.1.72]
LOY40_09685: DNA adenine methylase [K06223; EC 2.1.1.72]

This pathway is Mismatch repair - Pseudomonas alvandae B21-020.
KEGG pathway pcas03430
Class: Genetic Information Processing > Replication and repair

DNA mismatch repair (MMR) is a highly conserved biological pathway that plays a key role in maintaining genomic stability. MMR corrects DNA mismatches generated during DNA replication, thereby preventing mutations from becoming permanent in dividing cells. MMR also suppresses homologous recombination and was recently shown to play a role in DNA damage signaling. Defects in MMR are associated with genome-wide instability, predisposition to certain types of cancer including HNPCC, resistance to certain chemotherapeutic agents, and abnormalities in meiosis and sterility in mammalian systems. The Escherichia coli MMR pathway has been extensively studied and is well characterized. In E. coli, the mismatch-activated MutS-MutL-ATP complex licenses MutH to incise the nearest unmethylated GATC sequence. UvrD and an exonuclease generate a gap. This gap is filled by pol III and DNA ligase. The GATC sites are then methylated by Dam. Several human MMR proteins have been identified based on their homology to E. coli MMR proteins. These include human homologs of MutS and MutL. Although E. coli MutS and MutL proteins are homodimers, human MutS and MutL homologs are heterodimers. The role of hemimethylated dGATC sites as a signal for strand discrimination is not conserved from E. coli to human. Human MMR is presumed to be nick-directed in vivo, and is thought to discriminate daughter and template strands using a strand-specific nick.
